One subsystem of mitoMAP (StochasticBiology/MROs), a genome-scale metabolic model of Mus musculus: 9 reactions.

1. HIStiDF L-histidine transport via diffusion (extracellular to cytosol)
   L-Histidine [external] -> L-Histidine [cytosol]

2. ILEtec L-isoleucine transport via diffusion (extracellular to cytosol)
   L-Isoleucine [external] -> L-Isoleucine [cytosol]

3. LEUtec L-leucine transport via diffusion (extracellular to cytosol)
   L-Leucine [external] -> L-Leucine [cytosol]

4. LYStiDF L-lysine transport via diffusion (extracellular to cytosol)
   L-Lysine [external] -> L-Lysine [cytosol]

5. METtec L-methionine transport via diffusion (extracellular to cytosol)
   L-Methionine [external] -> L-Methionine [cytosol]

6. PHEtec L-phenylalanine transport via diffusion (extracellular to cytosol)
   L-Phenylalanine [external] -> L-Phenylalanine [cytosol]

7. r2534 L-threonine transport
   L-Threonine [external] -> L-Threonine [cytosol]

8. TRPt L-tryptophan transport
   L-Tryptophan [external] -> L-Tryptophan [cytosol]

9. VALtec L-valine transport via diffusion (extracellular to cytosol)
   L-Valine [external] -> L-Valine [cytosol]

Subsystem: Boundary conditions - essential amino acids